Fatty acid biosynthesis in Legionella micdadei
Subsystem of 451.12 (emmamglass/PATHGENN), a genome-scale metabolic model of Legionella micdadei. It holds 39 reactions and 34 genes.
The model file names no subsystems; reactions are grouped by the subsystem or pathway that their identifiers have in BiGG, VMH, KEGG or MetaCyc, so a group may be only a fragment of its pathway.
Gene identifiers with a prefix, such as fus:HMPREF0409_01574, appear to be sequence matches in KEGG and can belong to other species.

- H2CO3 + ATP + Acetyl-CoA → Malonyl-CoA + ADP + Phosphate + H+ in the cytosol. ACCOACr (EC 6.4.1.2), encoded by fus:HMPREF0409_01574 or tmc:LMI_0803 or tmc:LMI_2110 or tmc:LMI_1541 or tmc:LMI_0804.
- H+ + Malonyl-CoA + ACP ⇌ CoA + Malonyl-acyl-carrierprotein- in the cytosol. FabD (EC 2.3.1.39, 2.3.1.85, 2.3.1.86), encoded by tmc:LMI_1734 or lpp:lpp2498.
- Malonyl-acyl-carrierprotein- + Butyryl-ACP ⇌ 3-Oxohexanoyl-[acp] + CO2 + ACP in the cytosol. 3-oxo-hexanoyl-[acyl-carrier protein] synthase (EC 2.3.1.179, 2.3.1.180, 2.3.1.41), encoded by tmc:LMI_0672 or tmc:LMI_0474 or tmc:LMI_0475 or tmc:LMI_3007 or tmc:LMI_1731 or cell:CBR65_03450.
- NADP + D-3-Hydroxyhexanoyl-[acp] ⇌ NADPH + 3-Oxohexanoyl-[acp] in the cytosol. 3-Hydroxyhexanoyl-[Acyl-Carrier Protein] Reductase (EC 1.1.1.100, 2.3.1.85, 2.3.1.86), encoded by mcw:A8L33_07750 or tii:DY252_01345 or tmc:LMI_1733 or reu:Reut_C6404 or fll:EI427_03530 or rge:RGE_41310 or tmc:LMI_1333 or spae:E2C16_07830 or tmp:F9Y86_09830 or fpsz:AMR72_10215 or bli:BL03119 or amr:AM1_6363.
- Myristoyl-ACP + Malonyl-acyl-carrierprotein- ⇌ 3-oxohexadecanoyl-acp + CO2 + ACP in the cytosol. 3-oxoacyl-[acyl-carrier-protein] synthase (EC 2.3.1.179, 2.3.1.180, 2.3.1.41), encoded by tmc:LMI_0672 or tmc:LMI_0474 or tmc:LMI_0475 or tmc:LMI_3007 or tmc:LMI_1731 or cell:CBR65_03450.
- NADP + 2 H+ + R-3-hydroxypalmitoyl-acyl-carrierprotein- ⇌ NADPH + 3-oxohexadecanoyl-acp in the cytosol. (3R)-3-Hydroxypalmitoyl-[acyl-carrier-protein]:NADP+ oxidoreductase (EC 1.1.1.100, 2.3.1.85, 2.3.1.86), encoded by mcw:A8L33_07750 or tii:DY252_01345 or tmc:LMI_1733 or reu:Reut_C6404 or fll:EI427_03530 or rge:RGE_41310 or tmc:LMI_1333 or spae:E2C16_07830 or tmp:F9Y86_09830 or fpsz:AMR72_10215 or bli:BL03119 or amr:AM1_6363.
- Octanoyl-ACP + Malonyl-acyl-carrierprotein- ⇌ 3-oxodecanoyl-acp + CO2 + ACP in the cytosol. 3-oxo-decanoyl-[acyl-carrier protein] synthase (EC 2.3.1.179, 2.3.1.180, 2.3.1.41), encoded by tmc:LMI_0672 or tmc:LMI_0474 or tmc:LMI_0475 or tmc:LMI_3007 or tmc:LMI_1731 or cell:CBR65_03450.
- NADP + (R)-3-Hydroxydecanoyl-[acyl-carrier protein] ⇌ NADPH + H+ + 3-oxodecanoyl-acp in the cytosol. (3R)-3-Hydroxydecanoyl-[acyl-carrier-protein]:NADP+ oxidoreductase (EC 1.1.1.100, 2.3.1.85, 2.3.1.86), encoded by mcw:A8L33_07750 or tii:DY252_01345 or tmc:LMI_1733 or reu:Reut_C6404 or fll:EI427_03530 or rge:RGE_41310 or tmc:LMI_1333 or spae:E2C16_07830 or tmp:F9Y86_09830 or fpsz:AMR72_10215 or bli:BL03119 or amr:AM1_6363.
- Dodecanoyl-ACP + Malonyl-acyl-carrierprotein- ⇌ 3-oxotetradecanoyl-acp + CO2 + ACP in the cytosol. Beta-Ketoacyl-Acp Synthetase (EC 2.3.1.179, 2.3.1.180, 2.3.1.41), encoded by tmc:LMI_0672 or tmc:LMI_0474 or tmc:LMI_0475 or tmc:LMI_3007 or tmc:LMI_1731 or cell:CBR65_03450.
- NADP + HMA ⇌ NADPH + 3-oxotetradecanoyl-acp in the cytosol. 3-Oxo-Meristoyl-[Acyl-Carrier Protein] Reductase (EC 1.1.1.100, 2.3.1.85, 2.3.1.86), encoded by mcw:A8L33_07750 or tii:DY252_01345 or tmc:LMI_1733 or reu:Reut_C6404 or fll:EI427_03530 or rge:RGE_41310 or tmc:LMI_1333 or spae:E2C16_07830 or tmp:F9Y86_09830 or fpsz:AMR72_10215 or bli:BL03119 or amr:AM1_6363.
- H+ + Hexanoyl-ACP + Malonyl-acyl-carrierprotein- ⇌ 3-oxooctanoyl-acp + CO2 + ACP in the cytosol. 3-oxo-octanoyl-[acyl-carrier protein] synthase (EC 2.3.1.179, 2.3.1.180, 2.3.1.41), encoded by tmc:LMI_0672 or tmc:LMI_0474 or tmc:LMI_0475 or tmc:LMI_3007 or tmc:LMI_1731 or cell:CBR65_03450.
- NADP + (R)-3-Hydroxyoctanoyl-[acyl-carrier protein] ⇌ NADPH + H+ + 3-oxooctanoyl-acp in the cytosol. (3R)-3-Hydroxyoctanoyl-[acyl-carrier-protein]:NADP+ oxidoreductase (EC 1.1.1.100, 2.3.1.85, 2.3.1.86), encoded by mcw:A8L33_07750 or tii:DY252_01345 or tmc:LMI_1733 or reu:Reut_C6404 or fll:EI427_03530 or rge:RGE_41310 or tmc:LMI_1333 or spae:E2C16_07830 or tmp:F9Y86_09830 or fpsz:AMR72_10215 or bli:BL03119 or amr:AM1_6363.
- Acetyl-ACP + Malonyl-acyl-carrierprotein- ⇌ Acetoacetyl-ACP + CO2 + ACP in the cytosol. Acetoacetyl-[Acyl-Carrier Protein] Synthase (EC 2.3.1.179, 2.3.1.180, 2.3.1.41), encoded by tmc:LMI_0672 or tmc:LMI_0474 or tmc:LMI_0475 or tmc:LMI_3007 or tmc:LMI_1731 or cell:CBR65_03450.
- NADP + (R)-3-Hydroxybutanoyl-[acyl-carrier protein] ⇌ NADPH + Acetoacetyl-ACP in the cytosol. (3R)-3-Hydroxybutanoyl-[acyl-carrier protein]:NADP+ oxidoreductase (EC 1.1.1.100, 2.3.1.85, 2.3.1.86), encoded by mcw:A8L33_07750 or tii:DY252_01345 or tmc:LMI_1733 or reu:Reut_C6404 or fll:EI427_03530 or rge:RGE_41310 or tmc:LMI_1333 or spae:E2C16_07830 or tmp:F9Y86_09830 or fpsz:AMR72_10215 or bli:BL03119 or amr:AM1_6363.
- Decanoyl-ACP + Malonyl-acyl-carrierprotein- ⇌ 3-oxododecanoyl-acp + CO2 + ACP in the cytosol. 3-oxo-dodecanoyl-[acyl-carrier protein] synthase (EC 2.3.1.179, 2.3.1.180, 2.3.1.41), encoded by tmc:LMI_0672 or tmc:LMI_0474 or tmc:LMI_0475 or tmc:LMI_3007 or tmc:LMI_1731 or cell:CBR65_03450.
- NADP + D-3-Hydroxydodecanoyl-[acp] ⇌ NADPH + 3-oxododecanoyl-acp in the cytosol. 3-Oxo-Dodecanoyl-[Acyl-Carrier Protein] Reductase (EC 1.1.1.100, 2.3.1.85, 2.3.1.86), encoded by mcw:A8L33_07750 or tii:DY252_01345 or tmc:LMI_1733 or reu:Reut_C6404 or fll:EI427_03530 or rge:RGE_41310 or tmc:LMI_1333 or spae:E2C16_07830 or tmp:F9Y86_09830 or fpsz:AMR72_10215 or bli:BL03119 or amr:AM1_6363.
- H+ + hexadecanoyl-acp + Malonyl-acyl-carrierprotein- ⇌ 3-Oxostearoyl-[acp] + CO2 + ACP in the cytosol. 3-Oxoacyl-[Acyl-Carrier-Protein] Synthase Homolog (EC 2.3.1.-, 2.3.1.179, 2.3.1.41), encoded by tmc:LMI_0672 or tmc:LMI_0474 or tmc:LMI_0475 or tmc:LMI_3007 or tmc:LMI_1731 or cell:CBR65_03450.
- (R)-3-Hydroxyoctanoyl-[acyl-carrier protein] ⇌ (2E)-Octenoyl-[acp] + H2O in the cytosol. Fatty-Acid Synthase (EC 2.3.1.85, 2.3.1.86, 4.2.1.58), encoded by mff:MFFC18_40030 or tmc:LMI_0844.
- NADPH + H+ + (2E)-Octenoyl-[acp] ⇌ Octanoyl-ACP + NADP in the cytosol. Enoyl-[Acyl-Carrier-Protein] Reductase (Nadph) (N-C8:0) (EC 1.3.1.10, 1.3.1.39, 2.3.1.85), encoded by tmc:LMI_2619 or tmc:LMI_0465 or tmc:LMI_2296.
- NAD + Octanoyl-ACP ⇌ NADH + H+ + (2E)-Octenoyl-[acp] in the cytosol. Trans Oct-2-Enoyl-[Acp] Reductase (EC 1.3.1.9, 2.3.1.86), encoded by tmc:LMI_2619 or tmc:LMI_2296.
- D-3-Hydroxyhexanoyl-[acp] ⇌ (2E)-Hexenoyl-[acp] + H2O in the cytosol. Fatty-Acid Synthase (EC 2.3.1.85, 2.3.1.86, 4.2.1.58), encoded by mff:MFFC18_40030 or tmc:LMI_0844.
- NADPH + H+ + (2E)-Hexenoyl-[acp] ⇌ Hexanoyl-ACP + NADP in the cytosol. Enoyl-[Acyl-Carrier-Protein] Reductase (Nadph) (N-C6:0) (EC 1.3.1.10, 1.3.1.39, 2.3.1.85), encoded by tmc:LMI_2619 or tmc:LMI_0465 or tmc:LMI_2296.
- NAD + Hexanoyl-ACP ⇌ NADH + H+ + (2E)-Hexenoyl-[acp] in the cytosol. Trans Hex-2-Enoyl-[Acp]-Reductase (EC 1.3.1.9, 2.3.1.86), encoded by tmc:LMI_2619 or tmc:LMI_2296.
- (R)-3-Hydroxydecanoyl-[acyl-carrier protein] ⇌ (2E)-Decenoyl-[acp] + H2O + H+ in the cytosol. Fatty-Acid Synthase (EC 2.3.1.85, 2.3.1.86, 4.2.1.58), encoded by mff:MFFC18_40030 or tmc:LMI_0844.
- Decanoyl-ACP + NAD ⇌ NADH + 2 H+ + (2E)-Decenoyl-[acp] in the cytosol. 2enoyl-acp reductase (c10:0) (EC 1.3.1.9, 2.3.1.86), encoded by tmc:LMI_2619 or tmc:LMI_2296.
- NADPH + 2 H+ + (2E)-Decenoyl-[acp] ⇌ NADP + Decanoyl-ACP in the cytosol. Enoyl-[Acyl-Carrier-Protein] Reductase (Nadph) (N-C10:0) (EC 1.3.1.10, 2.3.1.85), encoded by tmc:LMI_2619 or tmc:LMI_0465 or tmc:LMI_2296.
- (R)-3-Hydroxybutanoyl-[acyl-carrier protein] ⇌ But-2-enoyl-[acyl-carrier protein] + H2O in the cytosol. Crotonoyl-[Acyl-Carrier-Protein] Hydratase (EC 4.2.1.58), encoded by mff:MFFC18_40030 or tmc:LMI_0844.
- Butyryl-ACP + NAD ⇌ NADH + 2 H+ + But-2-enoyl-[acyl-carrier protein] in the cytosol. 2enoyl-acp reductase (c4:0) (EC 1.3.1.9, 2.3.1.86), encoded by tmc:LMI_2619 or tmc:LMI_2296.
- NADPH + 2 H+ + But-2-enoyl-[acyl-carrier protein] ⇌ NADP + Butyryl-ACP in the cytosol. Enoyl-[Acyl-Carrier-Protein] Reductase (Nadph) (N-C4:0) (EC 1.3.1.10), encoded by tmc:LMI_2619 or tmc:LMI_0465 or tmc:LMI_2296.
- D-3-Hydroxydodecanoyl-[acp] ⇌ (2E)-Dodecenoyl-[acp] + H2O in the cytosol. Fatty-Acid Synthase (EC 2.3.1.85, 2.3.1.86, 4.2.1.58), encoded by mff:MFFC18_40030 or tmc:LMI_0844.
- Dodecanoyl-ACP + NAD ⇌ NADH + 2 H+ + (2E)-Dodecenoyl-[acp] in the cytosol. Trans Dodec-2-Enoyl-[Acp] Reductase (EC 1.3.1.9, 2.3.1.86), encoded by tmc:LMI_2619 or tmc:LMI_2296.
- NADPH + 2 H+ + (2E)-Dodecenoyl-[acp] ⇌ NADP + Dodecanoyl-ACP in the cytosol. Enoyl-[Acyl-Carrier-Protein] Reductase (Nadph) (N-C12:0) (EC 1.3.1.10, 1.3.1.39, 2.3.1.85), encoded by tmc:LMI_2619 or tmc:LMI_0465 or tmc:LMI_2296.
- HMA ⇌ (2E)-Tetradecenoyl-[acp] + H2O in the cytosol. Fatty-Acid Synthase (EC 2.3.1.85, 2.3.1.86, 4.2.1.59), encoded by mff:MFFC18_40030 or tmc:LMI_0844.
- Myristoyl-ACP + NAD ⇌ NADH + 2 H+ + (2E)-Tetradecenoyl-[acp] in the cytosol. C-acyltransferase(decarboxylating, oxoacyl- and enoyl-reducing) (EC 1.3.1.9, 2.3.1.86), encoded by tmc:LMI_2619 or tmc:LMI_2296.
- NADP + Myristoyl-ACP ⇌ NADPH + 2 H+ + (2E)-Tetradecenoyl-[acp] in the cytosol. C-acyltransferase(decarboxylating, oxoacyl- and enoyl-reducing and (EC 1.3.1.10, 2.3.1.85), encoded by tmc:LMI_2619 or tmc:LMI_0465 or tmc:LMI_2296.
- R-3-hydroxypalmitoyl-acyl-carrierprotein- + 2 H+ ⇌ (2E)-Hexadecenoyl-[acp] + H2O in the cytosol. Fatty-Acid Synthase (EC 2.3.1.85, 2.3.1.86, 4.2.1.61), encoded by mff:MFFC18_40030 or tmc:LMI_0844.
- NADPH + H+ + (2E)-Hexadecenoyl-[acp] ⇌ hexadecanoyl-acp + NADP in the cytosol. Hexadecanoyl-[Acyl-Carrier Protein:Malonyl-Coa (EC 1.3.1.10, 2.3.1.85), encoded by tmc:LMI_2619 or tmc:LMI_0465 or tmc:LMI_2296.
- NAD + hexadecanoyl-acp ⇌ NADH + H+ + (2E)-Hexadecenoyl-[acp] in the cytosol. 2enoyl-acp reductase (c16:0) (EC 1.3.1.9, 2.3.1.86), encoded by tmc:LMI_2619 or tmc:LMI_2296.
- ATP + CoA + Palmitate → PPi + AMP + H+ + Palmitoyl-CoA in the cytosol. Acyl-Coenzyme A Ligase (EC 6.2.1.3), encoded by cdy:F3K33_18190 or tmc:LMI_1483 or pchi:PC41400_07750 or bgm:CAL15_20670.